reduced_model_CF_WT_P2_Bio143 (LewisLabUCSD/iCHO3K): ALANINE AND ASPARTATE METABOLISM
Organism: an organism or community that the file does not name
9 reactions and 9 genes.

- l-asparagine + h2o -> l-aspartate(1-) + ammonium in the mitochondrion. L-asparaginase (mitochondrial) (EC 3.5.1.1, 3.5.1.38, 3.5.5.4), encoded by Asrgl1.
- l-aspartate(1-) + 2-oxoglutarate <-> l-glutamate(1-) + oxaloacetate in the mitochondrion. aspartate transaminase (EC 2.6.1.1), encoded by Got2.
- d-aspartate(1-) + h2o + o2 -> hydrogen peroxide + ammonium + oxaloacetate in the peroxisome. D-aspartate oxidase, peroxisomal (EC 1.4.3.1, 1.4.3.15), encoded by Ddo.
- h2o + 2-oxoglutaramate -> ammonium + 2-oxoglutarate in the cytosol. 2-Oxoglutaramate amidohydrolase (EC 3.5.1.111, 3.5.1.3), encoded by Nit2.
- l-aspartate(1-) + 2-oxoglutarate <-> l-glutamate(1-) + oxaloacetate in the cytosol. aspartate transaminase (EC 2.6.1.1), encoded by Got1 or Got1l1.
- ammonium [cytosol] + 2-oxoglutarate [cytosol] <-> h2o [endoplasmic reticulum] + 4-oxoglutaramate [cytosol]. GAUGE-R00270, encoded by Tat or Nit2.
- l-alanine <-> d-alanine in the cytosol. alanine racemase (EC 5.1.1.1), encoded by Plpbp.
- l-asparagine + h2o -> l-aspartate(1-) + ammonium in the cytosol. L-asparaginase (EC 3.5.1.1, 3.5.1.38, 3.5.5.4), encoded by Asrgl1.
- l-aspartate(1-) + atp c10h12n5o13p3 + h2o + l-glutamine -> amp c10h12n5o7p + proton + diphosphate + l-asparagine + l-glutamate(1-) in the cytosol. asparagine synthase (glutamine-hydrolysing) (EC 6.3.5.4), encoded by Asns.